SR_BR (itsamit/BovineGut): Pantothenate and CoA biosynthesis
Organism: an organism or community that the file does not name
23 reactions and 15 genes.
The model file names no subsystems; reactions are grouped by the subsystem or pathway that their identifiers have in BiGG, VMH, KEGG or MetaCyc, so a group may be only a fragment of its pathway.

1. 2,3-Dihydroxy-3-methylbutanoate hydro-lyase (rxn00898_c0sr), EC 4.2.1.9
   2,3-Dihydroxy-isovalerate -> 3-Methyl-2-oxobutanoate + H2O  (c0sr)
   Genes: fig|6666666.1104745.peg.2449

2. 5 10 Methylenetetrahydrofolate 3 methyl 2 oxobutanoate hydroxymethyltransferase (rxn00912_c0sr), EC 2.1.2.11
   H2O + 3-Methyl-2-oxobutanoate + 5-10-Methylenetetrahydrofolate <-> Tetrahydrofolate + 2-Dehydropantoate  (c0sr)
   Genes: fig|6666666.1104745.peg.1618 or fig|6666666.1104745.peg.1963

3. Pantoate NADP plus 2 oxidoreductase (rxn01790_c0sr), EC 1.1.1.169
   Pantoate + NADP <-> 2-Dehydropantoate + NADPH + H+  (c0sr)
   Genes: fig|6666666.1104745.peg.1599 or fig|6666666.1104745.peg.1599

4. ATP:pantothenate 4'-phosphotransferase (rxn12510_c0sr), EC 2.7.1.33
   ATP + PAN <-> ADP + H+ + 4-phosphopantothenate  (c0sr)
   Genes: fig|6666666.1104745.peg.1162

5. 4 Phosphopantothenate L cysteine ligase (rxn09177_c0sr), EC 6.3.2.5
   CTP + L-Cysteine + 4-phosphopantothenate -> (R)-4'-Phosphopantothenoyl-L-cysteine + PPi + CMP + 2 H+  (c0sr)
   Genes: fig|6666666.1104745.peg.630

6. N-[(R)-4'-Phosphopantothenoyl]-L-cysteine carboxy-lyase (rxn02341_c0sr), EC 4.1.1.36
   H+ + (R)-4'-Phosphopantothenoyl-L-cysteine -> CO2 + Phosphopantetheine  (c0sr)
   Genes: (fig|6666666.1104745.peg.630) and (fig|6666666.1104745.peg.630)

7. ATP:pantetheine-4'-phosphate adenylyltransferase (rxn02175_c0sr), EC 2.7.7.3
   Phosphopantetheine + ATP <-> PPi + Dephospho-CoA  (c0sr)
   Genes: fig|6666666.1104745.peg.1376

8. ATP:dephospho-CoA 3'-phosphotransferase (rxn00100_c0sr), EC 2.7.1.24
   Dephospho-CoA + ATP -> ADP + CoA + H+  (c0sr)
   Genes: fig|6666666.1104745.peg.914

9. 4 Phosphopantothenate L cysteine ligase (rxn12512_c0sr), EC 6.3.2.5, 6.3.2.51
   ATP + L-Cysteine + 4-phosphopantothenate -> PPi + AMP + 2 H+ + (R)-4'-Phosphopantothenoyl-L-cysteine  (c0sr)
   Genes: fig|6666666.1104745.peg.630

10. CoA:apo-[acyl-carrier-protein] pantetheinephosphotransferase (rxn06023_c0sr), EC 2.7.8.-, 2.7.8.7
   apo-ACP + CoA -> ACP + Adenosine 3-5-bisphosphate  (c0sr)
   Genes: unknown gene

11. ATP:pantothenate 4'-phosphotransferase (rxn12510_c0br), EC 2.7.1.33
   PAN + ATP <-> ADP + H+ + 4-phosphopantothenate  (c0br)
   Genes: fig|6666666.1104739.peg.711

12. 4 Phosphopantothenate L cysteine ligase (rxn09177_c0br), EC 6.3.2.5
   CTP + L-Cysteine + 4-phosphopantothenate -> (R)-4'-Phosphopantothenoyl-L-cysteine + PPi + CMP + 2 H+  (c0br)
   Genes: fig|6666666.1104739.peg.712

13. N-[(R)-4'-Phosphopantothenoyl]-L-cysteine carboxy-lyase (rxn02341_c0br), EC 4.1.1.36
   H+ + (R)-4'-Phosphopantothenoyl-L-cysteine -> CO2 + Phosphopantetheine  (c0br)
   Genes: (fig|6666666.1104739.peg.712) and (fig|6666666.1104739.peg.712)

14. ATP:pantetheine-4'-phosphate adenylyltransferase (rxn02175_c0br), EC 2.7.7.3
   Phosphopantetheine + ATP <-> PPi + Dephospho-CoA  (c0br)
   Genes: fig|6666666.1104739.peg.1566

15. ATP:dephospho-CoA 3'-phosphotransferase (rxn00100_c0br), EC 2.7.1.24
   Dephospho-CoA + ATP -> ADP + CoA + H+  (c0br)
   Genes: fig|6666666.1104739.peg.143

16. [Acyl-carrier-protein] 4'-pantetheine-phosphohydrolase (rxn06022_c0br), EC 3.1.4.14
   H2O + ACP <-> 2 H+ + Phosphopantetheine + apo-ACP  (c0br)

17. CoA:apo-[acyl-carrier-protein] pantetheinephosphotransferase (rxn06023_c0br), EC 2.7.8.-, 2.7.8.7
   apo-ACP + CoA -> Adenosine 3-5-bisphosphate + ACP  (c0br)
   Genes: unknown gene

18. 4 Phosphopantothenate L cysteine ligase (rxn12512_c0br), EC 6.3.2.5, 6.3.2.51
   ATP + L-Cysteine + 4-phosphopantothenate -> PPi + AMP + 2 H+ + (R)-4'-Phosphopantothenoyl-L-cysteine  (c0br)
   Genes: fig|6666666.1104739.peg.712

19. 2,3-Dihydroxy-3-methylbutanoate:NADP+ oxidoreductase (isomerizing) (rxn02186_c0br), EC 1.1.1.86
   NADPH + H+ + ALCTT -> 2,3-Dihydroxy-isovalerate + NADP  (c0br)
   Genes: unknown gene

20. 2,3-Dihydroxy-3-methylbutanoate hydro-lyase (rxn00898_c0br), EC 4.2.1.9
   2,3-Dihydroxy-isovalerate -> 3-Methyl-2-oxobutanoate + H2O  (c0br)
   Genes: fig|6666666.1104739.peg.798

21. 5 10 Methylenetetrahydrofolate 3 methyl 2 oxobutanoate hydroxymethyltransferase (rxn00912_c0br), EC 2.1.2.11
   H2O + 3-Methyl-2-oxobutanoate + 5-10-Methylenetetrahydrofolate <-> Tetrahydrofolate + 2-Dehydropantoate  (c0br)
   Genes: fig|6666666.1104739.peg.292

22. Pantoate NADP plus 2 oxidoreductase (rxn01790_c0br), EC 1.1.1.169
   Pantoate + NADP <-> 2-Dehydropantoate + NADPH + H+  (c0br)
   Genes: fig|6666666.1104739.peg.735 or fig|6666666.1104739.peg.735

23. Pantothenate amidohydrolase (rxn01792_c0br), EC 3.5.1.22
   H2O + PAN <-> beta-Alanine + Pantoate  (c0br)